Amino sugar and nucleotide sugar metabolism in Staphylococcus lugdunensis HKU09-01
Subsystem of KBase model GCF_000025085.1, a genome-scale metabolic model of Staphylococcus lugdunensis HKU09-01. It holds 14 reactions and 17 genes.
The model file names no subsystems; reactions are grouped by the subsystem or pathway that their identifiers have in BiGG, VMH, KEGG or MetaCyc, so a group may be only a fragment of its pathway.

1. N-Acetylneuraminate pyruvate-lyase (N-acetyl-D-mannosamine-forming), EC 2.7.1.59, 4.1.3.3, 4.2.1.66
   Neu5Ac <=> Pyruvate + N-Acetyl-D-mannosamine  (cytosol)
   Genes: SLGD_RS01315
   KEGG R01811

2. ATP:N-acyl-D-mannosamine 6-phosphotransferase, EC 2.7.1.60
   ATP + N-Acetyl-D-mannosamine <=> ADP + H+ + N-Acetylmannosamine 6-phosphate  (cytosol)
   Genes: SLGD_RS01310
   KEGG R02705

3. N-Acetyl-D-glucosamine 6-phosphate 2-epimerase, EC 5.1.3.9
   N-Acetyl-D-glucosamine 6-phosphate <=> N-Acetylmannosamine 6-phosphate  (cytosol)
   Genes: SLGD_RS01300
   KEGG R02087

4. N-Acetyl-D-glucosamine-6-phosphate amidohydrolase, EC 3.5.1.25
   H2O + N-Acetyl-D-glucosamine 6-phosphate <=> Acetate + D-Glucosamine phosphate  (cytosol)
   Genes: SLGD_RS01285
   KEGG R02059

5. D-glucosamine-6-phosphate aminohydrolase (ketol isomerizing), EC 3.5.99.6
   H2O + D-Glucosamine phosphate => NH3 + D-fructose-6-phosphate  (cytosol)
   Genes: SLGD_RS01295
   KEGG R00765

6. D-Glucosamine 1-phosphate 1,6-phosphomutase, EC 5.4.2.10
   D-Glucosamine1-phosphate <=> D-Glucosamine phosphate  (cytosol)
   Genes: SLGD_RS02475 and SLGD_RS04190
   KEGG R02060

7. UDP-N-acetylmuramate:NADP+ oxidoreductase, EC 1.1.1.158, 1.3.1.98
   NADP + UDP-MurNAc <=> NADPH + H+ + UDP-N-acetylglucosamine enolpyruvate  (cytosol)
   Genes: SLGD_RS10255
   KEGG R03192

8. Phosphoenolpyruvate:UDP-N-acetyl-D-glucosamine 1-carboxyvinyl-transferase, EC 2.5.1.7
   UDP-N-acetylglucosamine + Phosphoenolpyruvate <=> Phosphate + UDP-N-acetylglucosamine enolpyruvate  (cytosol)
   Genes: SLGD_RS04485 and SLGD_RS04370
   KEGG R00660

9. Acetyl-CoA:D-glucosamine-1-phosphate N-acetyltransferase, EC 2.3.1.157
   Acetyl-CoA + D-Glucosamine1-phosphate => CoA + H+ + N-Acetyl-D-glucosamine1-phosphate  (cytosol)
   Genes: SLGD_RS11785
   KEGG R05332

10. UTP:N-acetyl-alpha-D-glucosamine-1-phosphate uridylyltransferase, EC 2.7.7.23
   UTP + N-Acetyl-D-glucosamine1-phosphate <=> PPi + UDP-N-acetylglucosamine  (cytosol)
   Genes: SLGD_RS11785 or SLGD_RS04105
   KEGG R00416

11. UDP-N-acetyl-D-glucosamine 2-epimerase, EC 3.2.1.183, 5.1.3.14
   H2O + UDP-N-acetylglucosamine => UDP + N-Acetyl-D-mannosamine  (cytosol)
   Genes: SLGD_RS01635 and SLGD_RS01590
   KEGG R00414

12. UDP-N-acetyl-D-glucosamine 4-epimerase, EC 5.1.3.2, 5.1.3.7
   UDP-N-acetylglucosamine <=> UDP-N-acetyl-D-galactosamine  (cytosol)
   Genes: SLGD_RS02100 and SLGD_RS01625
   KEGG R00418

13. UDP-N-acetyl-D-glucosamine 2-epimerase, EC 5.1.3.14
   UDP-N-acetylglucosamine <=> UDP-N-acetyl-D-mannosamine  (cytosol)
   Genes: SLGD_RS01635 and SLGD_RS01590
   KEGG R00420

14. UDP-N-acetyl-D-mannosamine:NAD+ 1-oxidoreductase, EC 1.1.1.-, 1.1.1.336
   H2O + 2 NAD + UDP-N-acetyl-D-mannosamine <=> 2 NADH + 3 H+ + UDP-N-acetyl-D-mannosaminouronate  (cytosol)
   Genes: SLGD_RS01630
   KEGG R03317

Genes: SLGD_RS01315, SLGD_RS01635, SLGD_RS01590, SLGD_RS02100, SLGD_RS01625, SLGD_RS01285, SLGD_RS01630, SLGD_RS01310, SLGD_RS01295, SLGD_RS01300, SLGD_RS10255, SLGD_RS04485, SLGD_RS04370, SLGD_RS11785, SLGD_RS02475, SLGD_RS04190, SLGD_RS04105